Path2Models BMID000000142696: Glycerophospholipid metabolism
Organism: Candidatus Carsonella ruddii CS isolate Thao2000
2 reactions and 1 gene.
The model assigns no subsystems; reactions are grouped by the KEGG pathway of their KEGG reaction, so a group may be only a fragment of its pathway. Arrows are two-way because the pipeline did not curate directions.

1. CDP-diacylglycerol:phosphatidylglycerol 3-phosphatidyltransferase (MNXR59314_i), EC 2.7.8.-, 2.7.8.5
   H(+) + CMP + a cardiolipin <-> a CDP-diacylglycerol + sn-glycerol 3-phosphate(2-)  (intracellular)
   Genes: A33Y_099
   KEGG R02030

2. R07390 (MNXR56282_i), EC 2.7.8.-
   alditol + a cardiolipin <-> 2 sn-glycerol 3-phosphate(2-)  (intracellular)
   Genes: A33Y_099
   KEGG R07390